Riboflavin metabolism in an organism or community that the file does not name
Subsystem of bg11-EX_photon_e:127.48-EX_fe2_e:6.61eminus05-EX_fe3_e:6.02eminus05-wt_24h_30Context_Model (extrevaro/e-merlin), a genome-scale metabolic model of an organism or community that the file does not name. It holds 3 reactions and 3 genes.
The model file names no subsystems; reactions are grouped by the subsystem or pathway that their identifiers have in BiGG, VMH, KEGG or MetaCyc, so a group may be only a fragment of its pathway.

1. Acid phosphatase (FMN) (ACP1_FMN), EC 3.1.3.102, 3.1.3.2
   H2O + FMN C17H19N4O9P → Phosphate + Riboflavin C17H20N4O6  (cytosol)
   Genes: SGL_RS18120

2. GTP cyclohydrolase II (GTPCII)
   3 H2O + GTP C10H12N5O14P3 → 2 H+ + Diphosphate + 2 5 Diamino 6 hydroxy 4 5 phosphoribosylamino pyrimidine C9H14N5O8P + Formate  (cytosol)
   Genes: SGL_RS10240

3. Diaminohydroxyphosphoribosylaminopyrimidine deaminase (DHPPDA)
   H2O + H+ + 2 5 Diamino 6 hydroxy 4 5 phosphoribosylamino pyrimidine C9H14N5O8P → Ammonium + 5-Amino-6-(5'-phosphoribosylamino)uracil  (cytosol)
   Genes: SGL_RS13965

Genes: SGL_RS18120, SGL_RS10240, SGL_RS13965